A KEGG organism pathway
Organism: Desulfoferula mesophila (Prokaryotes > Bacteria > Thermodesulfobacteriota > Desulfoferula) (part 2 of 2)
Projected from a reference pathway through KEGG orthologs, so not all of it need apply to this organism.

[Further reactions]
  L-Arogenate <=> L-Phenylalanine. L-Arogenate <=> L-Phenylalanine + H2O + CO2 (R00691, EC 4.2.1.51). Catalysed by chorismate mutase / prephenate dehydratase: pheA.
  trans,trans-Farnesyl diphosphate <=> di-trans,poly-cis-Undecaprenyl diphosphate. trans,trans-Farnesyl diphosphate + 8 Isopentenyl diphosphate <=> di-trans,poly-cis-Undecaprenyl diphosphate + 8 Diphosphate (R06447, EC 2.5.1.31). Catalysed by undecaprenyl diphosphate synthase: FAK_33110.
  trans,trans-Farnesyl diphosphate <=> all-trans-Octaprenyl diphosphate. trans,trans-Farnesyl diphosphate + 5 Isopentenyl diphosphate <=> all-trans-Octaprenyl diphosphate + 5 Diphosphate (R09248, EC 2.5.1.90). Catalysed by octaprenyl-diphosphate synthase: ispB (FAK_09150).
  Acyl-carrier protein + Malonyl-CoA <=> Malonyl-[acyl-carrier protein]. Malonyl-CoA + Acyl-carrier protein <=> CoA + Malonyl-[acyl-carrier protein] (R01626, EC 2.3.1.39). Catalysed by [acyl-carrier-protein] S-malonyltransferase: FAK_23010.
  Acetyl-CoA <=> Malonyl-CoA. ATP + Acetyl-CoA + HCO3- <=> ADP + Orthophosphate + Malonyl-CoA (R00742, EC 6.4.1.2). Catalysed by acetyl-CoA carboxylase biotin carboxyl carrier protein: FAK_10560.
  Acetate <=> Acetyl-CoA. ATP + Acetate + CoA <=> AMP + Diphosphate + Acetyl-CoA (R00235, EC 6.2.1.1). Catalysed by acetyl-CoA synthetase: acsA (FAK_12890), acsA (FAK_13130).
  Propanoyl-CoA + Acetyl-CoA <=> 2-Methylacetoacetyl-CoA. Propanoyl-CoA + Acetyl-CoA <=> CoA + 2-Methylacetoacetyl-CoA (R00927, EC 2.3.1.16). Catalysed by acetyl-CoA acyltransferase: FAK_17010, FAK_20570, FAK_26860.
  Malonyl-CoA <=> Dodecanoyl-[acyl-carrier protein]. Malonyl-CoA + Acetyl-CoA <=> Dodecanoyl-[acyl-carrier protein] (R11671). Catalysed by 3-oxoacyl-[acyl-carrier protein] reductase: fabG (FAK_06710), fabG-2 (FAK_08170), fabG-2 (FAK_08180), FAK_08440, fabG (FAK_11320), fabG-2 (FAK_24840), fabG (FAK_25650), FAK_27940, FAK_40040; [acyl-carrier-protein] S-malonyltransferase: FAK_23010.
  4-Hydroxybenzoyl-CoA <=> 4-Hydroxybenzoate. 4-Hydroxybenzoyl-CoA + H2O <=> 4-Hydroxybenzoate + CoA (R01301, EC 3.1.2.23). Catalysed by 4-hydroxybenzoyl-CoA thioesterase: FAK_08590.
  L-Aspartate <=> Oxaloacetate. L-Aspartate + 2-Oxoglutarate <=> Oxaloacetate + L-Glutamate (R00355, EC 2.6.1.1). Catalysed by aspartate aminotransferase: FAK_22900; aspartate aminotransferase: FAK_19320.
  Pyruvate <=> Phosphoenolpyruvate. ATP + Pyruvate + H2O <=> AMP + Phosphoenolpyruvate + Orthophosphate (R00199, EC 2.7.9.2). Catalysed by pyruvate, water dikinase: FAK_01440, FAK_07020, FAK_07050, FAK_24210.
  Pyruvate <=> Phosphoenolpyruvate. ATP + Pyruvate <=> ADP + Phosphoenolpyruvate (R00200, EC 2.7.1.40). Catalysed by pyruvate kinase: FAK_23550.
  Pyruvate <=> Acetyl-CoA. Pyruvate + CoA + NAD+ <=> Acetyl-CoA + CO2 + NADH + H+ (R00209, EC 1.2.1.104). Catalysed by dihydrolipoyl dehydrogenase: acoL, FAK_17430, FAK_25900; pyruvate dehydrogenase E2 component (dihydrolipoyllysine-residue acetyltransferase): FAK_08360.
  Pyruvate <=> Acetyl-CoA. 2 Reduced ferredoxin + Acetyl-CoA + CO2 + 2 H+ <=> 2 Oxidized ferredoxin + Pyruvate + CoA (R01196, EC 1.2.7.1, 1.2.7.11). Catalysed by pyruvate ferredoxin oxidoreductase alpha subunit: porA (FAK_31150); pyruvate ferredoxin oxidoreductase beta subunit: FAK_31160; pyruvate ferredoxin oxidoreductase delta subunit: FAK_17290, porD (FAK_31140); pyruvate ferredoxin oxidoreductase gamma subunit: FAK_31130; 2-oxoglutarate/2-oxoacid ferredoxin oxidoreductase subunit alpha: FAK_06830, FAK_16040, FAK_17250, FAK_21980, vorA (FAK_23030), FAK_25190, porA (FAK_35510), korA (FAK_40510); 2-oxoglutarate/2-oxoacid ferredoxin oxidoreductase subunit beta: FAK_06840, FAK_16050, FAK_17260, FAK_21970, vorB (FAK_23040), FAK_25200, porB (FAK_35500), FAK_40500.
  Oxaloacetate <=> Phosphoenolpyruvate. GTP + Oxaloacetate <=> GDP + Phosphoenolpyruvate + CO2 (R00431, EC 4.1.1.32). Catalysed by phosphoenolpyruvate carboxykinase (GTP): FAK_20410.
  Oxaloacetate <=> Phosphoenolpyruvate. ITP + Oxaloacetate <=> IDP + Phosphoenolpyruvate + CO2 (R00726, EC 4.1.1.32). Catalysed by phosphoenolpyruvate carboxykinase (GTP): FAK_20410.
  4-Coumarate <=> 4-Hydroxystyrene. 4-Coumarate <=> 4-Hydroxystyrene + CO2 (R02952, EC 4.1.1.102). Catalysed by flavin prenyltransferase: ubiX.
  Sinapyl alcohol <=> Syringyl lignin (R03919, EC 1.11.1.21). Catalysed by catalase-peroxidase: katG (FAK_30990).
  L-Tyrosine <=> 3-(4-Hydroxyphenyl)pyruvate. L-Tyrosine + 2-Oxoglutarate <=> 3-(4-Hydroxyphenyl)pyruvate + L-Glutamate (R00734, EC 2.6.1.1, 2.6.1.9). Catalysed by aspartate aminotransferase: FAK_22900; histidinol-phosphate aminotransferase: hisC, hisC2; aspartate aminotransferase: FAK_19320.
  Coniferyl alcohol <=> Guaiacyl lignin (R02596, EC 1.11.1.21). Catalysed by catalase-peroxidase: katG.
  4-Coumaryl alcohol <=> p-Hydroxyphenyl lignin (R04007, EC 1.11.1.21). Catalysed by catalase-peroxidase: katG.
  Dimethylallyl diphosphate <=> tRNA containing 6-isopentenyladenosine. Dimethylallyl diphosphate + tRNA adenine <=> Diphosphate + tRNA containing 6-isopentenyladenosine (R01122, EC 2.5.1.75). Catalysed by tRNA dimethylallyltransferase: miaA (FAK_33590).
  3-[(1-Carboxyvinyl)oxy]benzoate <=> 6-Amino-6-deoxyfutalosine. S-Adenosyl-L-methionine + 3-[(1-Carboxyvinyl)oxy]benzoate + H2O <=> 6-Amino-6-deoxyfutalosine + L-Methionine + HCO3- (R10667, EC 2.5.1.120). Catalysed by aminodeoxyfutalosine synthase: mqnE (FAK_23270).
  Dehypoxanthine futalosine <=> Cyclic dehypoxanthine futalosine. Dehypoxanthine futalosine + S-Adenosyl-L-methionine <=> Cyclic dehypoxanthine futalosine + 5'-Deoxyadenosine + L-Methionine (R08588, EC 1.21.98.1). Catalysed by cyclic dehypoxanthinyl futalosine synthase: mqnC (FAK_23280).
  Cyclic dehypoxanthine futalosine <=> 1,4-Dihydroxy-6-naphthoate. Cyclic dehypoxanthine futalosine <=> 1,4-Dihydroxy-6-naphthoate + Glycerone (R08589, EC 4.1.99.29). Catalysed by 5,8-dihydroxy-2-naphthoate synthase: mqnD (FAK_25510).
  6-Amino-6-deoxyfutalosine <=> Futalosine. 6-Amino-6-deoxyfutalosine + H2O <=> Futalosine + Ammonia (R10695, EC 3.5.4.40). Catalysed by aminodeoxyfutalosine deaminase: FAK_23290.
  Futalosine <=> Dehypoxanthine futalosine. Futalosine + H2O <=> Dehypoxanthine futalosine + Hypoxanthine (R08587, EC 3.2.2.26). Catalysed by futalosine hydrolase: mqnB (FAK_25520).
  2,3-Dihydroxybenzoate <=> Enterochelin. 6 ATP + 3 2,3-Dihydroxybenzoate + 3 L-Serine <=> Enterochelin + 6 AMP + 6 Diphosphate (R07644, EC 6.3.2.14). Catalysed by 2,3-dihydroxybenzoate---[aryl-carrier protein] ligase: entE (FAK_08840).
  (S)-2-Acetolactate <=> (R)-Acetoin. (S)-2-Acetolactate <=> (R)-Acetoin + CO2 (R02948, EC 4.1.1.5). Catalysed by acetolactate decarboxylase: alsD (FAK_41740).
  2-Oxoglutarate <=> Succinyl-CoA. 2 Reduced ferredoxin + Succinyl-CoA + CO2 + 2 H+ <=> 2 Oxidized ferredoxin + 2-Oxoglutarate + CoA (R01197, EC 1.2.7.11, 1.2.7.3). Catalysed by 2-oxoglutarate/2-oxoacid ferredoxin oxidoreductase subunit alpha: FAK_06830, FAK_16040, FAK_17250, FAK_21980, vorA, FAK_25190, porA, korA; 2-oxoglutarate/2-oxoacid ferredoxin oxidoreductase subunit beta: FAK_06840, FAK_16050, FAK_17260, FAK_21970, vorB, FAK_25200, porB, FAK_40500; 2-oxoglutarate ferredoxin oxidoreductase subunit delta: FAK_04850, FAK_16030, FAK_21960, vorD (FAK_23020), FAK_25180; 2-oxoglutarate ferredoxin oxidoreductase subunit gamma: FAK_06850, korC (FAK_16060), FAK_17270, FAK_21950, FAK_23050, FAK_25210, korC (FAK_40490).
  2-Oxoglutarate <=> Succinyl-CoA. 2-Oxoglutarate + CoA + NAD+ <=> Succinyl-CoA + CO2 + NADH + H+ (R08549, EC 1.2.1.105). Catalysed by dihydrolipoyl dehydrogenase: acoL, FAK_17430, FAK_25900.
  L-Glutamate <=> 2-Oxoglutarate. 2 L-Glutamate + NADP+ <=> L-Glutamine + 2-Oxoglutarate + NADPH + H+ (R00114, EC 1.4.1.13). Catalysed by glutamate synthase (NADPH) small chain: FAK_11410, FAK_17280.
  L-Glutamate <=> L-Glutamyl 5-phosphate. ATP + L-Glutamate <=> ADP + L-Glutamyl 5-phosphate (R00239, EC 2.7.2.11). Catalysed by glutamate 5-kinase: proB (FAK_25790).
  L-Glutamate <=> N-Acetyl-L-glutamate. Acetyl-CoA + L-Glutamate <=> CoA + N-Acetyl-L-glutamate (R00259, EC 2.3.1.1). Catalysed by amino-acid N-acetyltransferase: argA (FAK_33020); glutamate N-acetyltransferase / amino-acid N-acetyltransferase: argJ (FAK_33060).
  N-Acetyl-L-glutamate <=> N-Acetyl-L-glutamate 5-phosphate. ATP + N-Acetyl-L-glutamate <=> ADP + N-Acetyl-L-glutamate 5-phosphate (R02649, EC 2.7.2.8). Catalysed by acetylglutamate kinase: argB (FAK_20110).
  Protoporphyrin <=> Magnesium protoporphyrin. ATP + Protoporphyrin + Magnesium cation + H2O <=> ADP + Orthophosphate + Magnesium protoporphyrin + 2 H+ (R03877, EC 6.6.1.1). Catalysed by magnesium chelatase subunit D: FAK_26550; magnesium chelatase subunit I: FAK_26570.
  3-Phospho-D-glycerate <=> 3-Phospho-D-glyceroyl phosphate. ATP + 3-Phospho-D-glycerate <=> ADP + 3-Phospho-D-glyceroyl phosphate (R01512, EC 2.7.2.3). Catalysed by phosphoglycerate kinase: pgk (FAK_21620), pgk (FAK_36520).
  3-Phospho-D-glycerate <=> 3-Phosphonooxypyruvate. 3-Phospho-D-glycerate + NAD+ <=> 3-Phosphonooxypyruvate + NADH + H+ (R01513, EC 1.1.1.95). Catalysed by D-3-phosphoglycerate dehydrogenase / 2-oxoglutarate reductase: FAK_02580, FAK_34840.
  L-Cystathionine <=> L-Homocysteine. L-Cystathionine + H2O <=> L-Homocysteine + Ammonia + Pyruvate (R01286, EC 4.4.1.13). Catalysed by cysteine-S-conjugate beta-lyase: FAK_30350.
  L-Homocysteine <=> L-Methionine. 5-Methyltetrahydrofolate + L-Homocysteine <=> Tetrahydrofolate + L-Methionine (R00946, EC 2.1.1.13). Catalysed by 5-methyltetrahydrofolate--homocysteine methyltransferase: FAK_10200, FAK_25110, FAK_31630.
  2-(2'-Methylthio)ethylmalic acid <=> 3-(2'-Methylthio)ethylmalic acid (R08620, EC 4.2.1.170). Catalysed by 3-isopropylmalate/(R)-2-methylmalate dehydratase large subunit: leuC.
  2-Oxo-5-methylthiopentanoic acid <=> Homomethionine. 2-Oxo-5-methylthiopentanoic acid + L-Amino acid <=> Homomethionine + 2-Oxo acid (R08622, EC 2.6.1.-). Catalysed by branched-chain amino acid aminotransferase: FAK_38240, ilvK.
  D-Glycerate <=> 2-Phospho-D-glycerate. D-Glycerate + ATP <=> 2-Phospho-D-glycerate + ADP (R08572, EC 2.7.1.165). Catalysed by glycerate 2-kinase: FAK_02500, FAK_27850.
  2-Phospho-D-glycerate <=> Phosphoenolpyruvate. 2-Phospho-D-glycerate <=> Phosphoenolpyruvate + H2O (R00658, EC 4.2.1.11). Catalysed by enolase 1/2/3: FAK_02510, eno (FAK_29590).
  2-Phospho-D-glycerate <=> 3-Phospho-D-glycerate (R01518, EC 5.4.2.12). Catalysed by 2,3-bisphosphoglycerate-independent phosphoglycerate mutase: gpmI (FAK_25830); 2,3-bisphosphoglycerate-independent phosphoglycerate mutase: FAK_13110, apgM (FAK_25980).
  Ammonia <=> L-Glutamine. L-Glutamine + H2O <=> L-Glutamate + Ammonia (R00256, EC 3.5.1.2, 6.3.5.5). Catalysed by carbamoyl-phosphate synthase large subunit: carB; carbamoyl-phosphate synthase small subunit: carA; phosphoribosylformylglycinamidine synthase subunit PurQ / glutaminase: purQ (FAK_41850).
  L-Proline <=> (S)-1-Pyrroline-5-carboxylate. L-Proline + NAD+ <=> (S)-1-Pyrroline-5-carboxylate + NADH + H+ (R01248, EC 1.5.1.2). Catalysed by pyrroline-5-carboxylate reductase: proC (FAK_13810).
  L-Proline <=> (S)-1-Pyrroline-5-carboxylate. L-Proline + NADP+ <=> (S)-1-Pyrroline-5-carboxylate + NADPH + H+ (R01251, EC 1.5.1.2). Catalysed by pyrroline-5-carboxylate reductase: proC.
  CDP-diacylglycerol <=> Phosphatidylserine. CDP-diacylglycerol + L-Serine <=> CMP + Phosphatidylserine (R01800, EC 2.7.8.8). Catalysed by CDP-diacylglycerol---serine O-phosphatidyltransferase: pssA (FAK_33190).
  Phosphatidylserine <=> Phosphatidylethanolamine. Phosphatidylserine <=> Phosphatidylethanolamine + CO2 (R02055, EC 4.1.1.65). Catalysed by phosphatidylserine decarboxylase: psd (FAK_06770), psd (FAK_33180).
  Phosphatidylethanolamine <=> Phosphatidate. Phosphatidylethanolamine + H2O <=> Ethanolamine + Phosphatidate (R02051, EC 3.1.4.4). Catalysed by phospholipase D1/2: FAK_02320.
  Phosphatidate <=> CDP-diacylglycerol. CTP + Phosphatidate <=> Diphosphate + CDP-diacylglycerol (R01799, EC 2.7.7.41). Catalysed by phosphatidate cytidylyltransferase: FAK_33120.
  Phosphatidylcholine <=> Phosphatidate. Phosphatidylcholine + H2O <=> Phosphatidate + Choline (R01310, EC 3.1.4.4). Catalysed by phospholipase D1/2: FAK_02320.
  Phosphatidate <=> 1-Acyl-sn-glycerol 3-phosphate. Phosphatidate + CoA <=> 1-Acyl-sn-glycerol 3-phosphate + Acyl-CoA (R02241, EC 2.3.1.51). Catalysed by 1-acyl-sn-glycerol-3-phosphate acyltransferase: FAK_27540, FAK_41110.
  1,2-Diacyl-sn-glycerol <=> Phosphatidate. ATP + 1,2-Diacyl-sn-glycerol <=> ADP + Phosphatidate (R02240, EC 2.7.1.107). Catalysed by diacylglycerol kinase (ATP): FAK_15540.
  ADP <=> ATP. ATP + NDP <=> ADP + Nucleoside triphosphate (R00331, EC 2.7.4.6). Catalysed by nucleoside-diphosphate kinase: FAK_03940.
  L-Glutamate 5-semialdehyde <=> L-Glutamyl 5-phosphate. L-Glutamate 5-semialdehyde + Orthophosphate + NADP+ <=> L-Glutamyl 5-phosphate + NADPH + H+ (R03313, EC 1.2.1.41). Catalysed by glutamate-5-semialdehyde dehydrogenase: proA (FAK_25800).
  N-Acetyl-L-glutamate 5-semialdehyde <=> N-Acetyl-L-glutamate 5-phosphate. N-Acetyl-L-glutamate 5-semialdehyde + Orthophosphate + NADP+ <=> N-Acetyl-L-glutamate 5-phosphate + NADPH + H+ (R03443, EC 1.2.1.38). Catalysed by N-acetyl-gamma-glutamyl-phosphate reductase: argC (FAK_33550).
  S-Adenosylmethioninamine + Putrescine <=> Spermidine. S-Adenosylmethioninamine + Putrescine <=> 5'-Methylthioadenosine + Spermidine (R01920, EC 2.5.1.16). Catalysed by spermidine synthase: speE2 (FAK_36650).
  sn-Glycerol 3-phosphate <=> Glycerone phosphate. sn-Glycerol 3-phosphate + NAD+ <=> Glycerone phosphate + NADH + H+ (R00842, EC 1.1.1.94). Catalysed by glycerol-3-phosphate dehydrogenase (NAD(P)+): gpsA (FAK_00120).
  sn-Glycerol 3-phosphate <=> Glycerone phosphate. sn-Glycerol 3-phosphate + NADP+ <=> Glycerone phosphate + NADPH + H+ (R00844, EC 1.1.1.94). Catalysed by glycerol-3-phosphate dehydrogenase (NAD(P)+): gpsA.
  sn-Glycerol 3-phosphate <=> Glycerone phosphate. sn-Glycerol 3-phosphate + FAD <=> Glycerone phosphate + FADH2 (R00848, EC 1.1.5.3). Catalysed by glycerol-3-phosphate dehydrogenase: glpA (FAK_14390).
  sn-Glycerol 3-phosphate <=> 1-Acyl-sn-glycerol 3-phosphate. Acyl phosphate + sn-Glycerol 3-phosphate <=> 1-Acyl-sn-glycerol 3-phosphate + Orthophosphate (R12241, EC 2.3.1.275). Catalysed by acyl phosphate:glycerol-3-phosphate acyltransferase: plsY (FAK_26350).
  D-Ribulose 5-phosphate <=> D-Xylulose 5-phosphate (R01529, EC 5.1.3.1). Catalysed by ribulose-phosphate 3-epimerase: FAK_03600.
  2-Polyprenyl-6-methoxy-1,4-benzoquinone <=> 2-Polyprenyl-3-methyl-6-methoxy-1,4-benzoquinone. 2-Polyprenyl-6-methoxy-1,4-benzoquinone + S-Adenosyl-L-methionine <=> 2-Polyprenyl-3-methyl-6-methoxy-1,4-benzoquinone + S-Adenosyl-L-homocysteine (R08774). Catalysed by demethylmenaquinone methyltransferase / 2-methoxy-6-polyprenyl-1,4-benzoquinol methylase: ubiE, menG.
  D-Fructose 6-phosphate <=> D-Fructose 1,6-bisphosphate. ATP + D-Fructose 6-phosphate <=> ADP + D-Fructose 1,6-bisphosphate (R00756, EC 2.7.1.11). Catalysed by 6-phosphofructokinase 1: pfkA (FAK_13840).
  D-Fructose 1,6-bisphosphate <=> Glycerone phosphate + D-Glyceraldehyde 3-phosphate (R01068, EC 4.1.2.13). Catalysed by fructose-bisphosphate aldolase, class II: FAK_28160.
  D-Glyceraldehyde 3-phosphate <=> Glycerone phosphate (R01015, EC 5.3.1.1). Catalysed by triosephosphate isomerase (TIM): tpi (FAK_21630).
  D-Glyceraldehyde 3-phosphate <=> 3-Phospho-D-glyceroyl phosphate. D-Glyceraldehyde 3-phosphate + Orthophosphate + NAD+ <=> 3-Phospho-D-glyceroyl phosphate + NADH + H+ (R01061, EC 1.2.1.12, 1.2.1.59). Catalysed by glyceraldehyde 3-phosphate dehydrogenase (phosphorylating): FAK_05810, gap-1 (FAK_12250); glyceraldehyde-3-phosphate dehydrogenase (NAD(P)+) (phosphorylating): gap-2 (FAK_21610).
  D-Glyceraldehyde 3-phosphate <=> 3-Phospho-D-glyceroyl phosphate. D-Glyceraldehyde 3-phosphate + Orthophosphate + NADP+ <=> 3-Phospho-D-glyceroyl phosphate + NADPH + H+ (R01063, EC 1.2.1.59). Catalysed by glyceraldehyde-3-phosphate dehydrogenase (NAD(P)+) (phosphorylating): gap-2.
  D-Glyceraldehyde 3-phosphate + D-Fructose 6-phosphate <=> D-Erythrose 4-phosphate + D-Xylulose 5-phosphate. D-Fructose 6-phosphate + D-Glyceraldehyde 3-phosphate <=> D-Erythrose 4-phosphate + D-Xylulose 5-phosphate (R01067, EC 2.2.1.1). Catalysed by transketolase: FAK_30190, FAK_31230.
  D-Glyceraldehyde 3-phosphate + Sedoheptulose 7-phosphate <=> D-Xylulose 5-phosphate + D-Ribose 5-phosphate. Sedoheptulose 7-phosphate + D-Glyceraldehyde 3-phosphate <=> D-Ribose 5-phosphate + D-Xylulose 5-phosphate (R01641, EC 2.2.1.1). Catalysed by transketolase: FAK_30190, FAK_31230.
  D-Ribose 5-phosphate <=> 5-Phospho-alpha-D-ribose 1-diphosphate. ATP + D-Ribose 5-phosphate <=> AMP + 5-Phospho-alpha-D-ribose 1-diphosphate (R01049, EC 2.7.6.1). Catalysed by ribose-phosphate pyrophosphokinase: prsA (FAK_34890).
  D-Ribose 5-phosphate <=> D-Ribulose 5-phosphate (R01056, EC 5.3.1.6). Catalysed by ribose 5-phosphate isomerase A: rpiA (FAK_38930).
  D-Glyceraldehyde 3-phosphate + Sedoheptulose 7-phosphate <=> D-Erythrose 4-phosphate + D-Fructose 6-phosphate. Sedoheptulose 7-phosphate + D-Glyceraldehyde 3-phosphate <=> D-Erythrose 4-phosphate + D-Fructose 6-phosphate (R08575, EC 2.2.1.2). Catalysed by transaldolase: tal (FAK_14270), tal (FAK_20250).
  D-Fructose 6-phosphate <=> D-Fructose 1,6-bisphosphate. D-Fructose 1,6-bisphosphate + H2O <=> D-Fructose 6-phosphate + Orthophosphate (R00762, EC 3.1.3.11). Catalysed by fructose-1,6-bisphosphatase I: fbp (FAK_01760).
  2-Oxoadipate <=> Glutaryl-CoA. 2-Oxoadipate + CoA + NAD+ <=> Glutaryl-CoA + CO2 + NADH + H+ (R01933, EC 1.2.1.-). Catalysed by dihydrolipoyl dehydrogenase: acoL, FAK_17430, FAK_25900.
  Indole <=> L-Tryptophan. L-Serine + Indole <=> L-Tryptophan + H2O (R00674, EC 4.2.1.20). Catalysed by tryptophan synthase alpha chain: trpA; tryptophan synthase beta chain: trpB; tryptophan synthase beta chain: trpB.
  S-Adenosyl-L-methionine <=> S-Adenosylmethioninamine. S-Adenosyl-L-methionine + H+ <=> S-Adenosylmethioninamine + CO2 (R00178, EC 4.1.1.50). Catalysed by S-adenosylmethionine decarboxylase: speD (FAK_36640).
  L-Arginine <=> Agmatine. L-Arginine <=> Agmatine + CO2 (R00566, EC 4.1.1.19). Catalysed by arginine decarboxylase: FAK_41160.
  N1-(3-Aminopropyl)agmatine <=> Spermidine. N1-(3-Aminopropyl)agmatine + H2O <=> Spermidine + Urea (R10347, EC 3.5.3.24). Catalysed by N1-aminopropylagmatine ureohydrolase: FAK_41170.
  Propanoyl-CoA <=> (S)-Methylmalonyl-CoA. ATP + Propanoyl-CoA + HCO3- <=> ADP + Orthophosphate + (S)-Methylmalonyl-CoA (R01859, EC 6.4.1.3). Catalysed by propionyl-CoA carboxylase beta subunit: FAK_10570.
  Prephenate <=> 3-(4-Hydroxyphenyl)pyruvate. Prephenate + NAD+ <=> 3-(4-Hydroxyphenyl)pyruvate + CO2 + NADH + H+ (R01728, EC 1.3.1.12). Catalysed by prephenate dehydrogenase: FAK_13380.
  Isocitrate <=> Oxalosuccinate. Isocitrate + NADP+ <=> Oxalosuccinate + NADPH + H+ (R01899, EC 1.1.1.42). Catalysed by isocitrate dehydrogenase: FAK_11120.
  Oxalosuccinate <=> 2-Oxoglutarate. Oxalosuccinate <=> 2-Oxoglutarate + CO2 (R00268, EC 1.1.1.42). Catalysed by isocitrate dehydrogenase: FAK_11120.
  (S)-Malate <=> Fumarate. (S)-Malate <=> Fumarate + H2O (R01082, EC 4.2.1.2). Catalysed by fumarate hydratase subunit alpha: FAK_26220; fumarate hydratase subunit beta: FAK_26230.
  D-Glucose 1-phosphate <=> alpha-D-Glucose 6-phosphate (R00959, EC 5.4.2.2). Catalysed by phosphoglucomutase: FAK_02250; phosphomannomutase / phosphoglucomutase: FAK_27770.
  alpha-D-Glucose 6-phosphate <=> beta-D-Glucose 6-phosphate (R02739, EC 5.3.1.9). Catalysed by glucose-6-phosphate isomerase: pgi (FAK_24420).
  beta-D-Glucose 6-phosphate <=> D-Glucono-1,5-lactone 6-phosphate. beta-D-Glucose 6-phosphate + NADP+ <=> D-Glucono-1,5-lactone 6-phosphate + NADPH + H+ (R02736, EC 1.1.1.363, 1.1.1.49). Catalysed by glucose-6-phosphate 1-dehydrogenase: zwf (FAK_30160), zwf (FAK_31220).
  D-Glucono-1,5-lactone 6-phosphate <=> 6-Phospho-D-gluconate. D-Glucono-1,5-lactone 6-phosphate + H2O <=> 6-Phospho-D-gluconate (R02035, EC 3.1.1.31). Catalysed by 6-phosphogluconolactonase: pgl (FAK_31210).
  6-Phospho-D-gluconate <=> D-Ribulose 5-phosphate. 6-Phospho-D-gluconate + NADP+ <=> D-Ribulose 5-phosphate + CO2 + NADPH + H+ (R01528, EC 1.1.1.44). Catalysed by 6-phosphogluconate dehydrogenase: FAK_30170.
  6-Phospho-D-gluconate <=> D-Ribulose 5-phosphate. 6-Phospho-D-gluconate + NAD+ <=> D-Ribulose 5-phosphate + CO2 + NADH + H+ (R10221, EC 1.1.1.343). Catalysed by 6-phosphogluconate dehydrogenase: FAK_30170.
  beta-D-Glucose 6-phosphate <=> D-Glucono-1,5-lactone 6-phosphate. beta-D-Glucose 6-phosphate + NAD+ <=> D-Glucono-1,5-lactone 6-phosphate + NADH + H+ (R10907, EC 1.1.1.363). Catalysed by glucose-6-phosphate 1-dehydrogenase: zwf.
  alpha-D-Glucose 6-phosphate <=> beta-D-Fructose 6-phosphate (R02740, EC 5.3.1.9). Catalysed by glucose-6-phosphate isomerase: pgi.
  alpha-D-Glucose 6-phosphate <=> D-Fructose 6-phosphate (R13199, EC 5.3.1.9). Catalysed by glucose-6-phosphate isomerase: pgi.
  D-Glucose 1-phosphate <=> D-Glucose 6-phosphate (R08639, EC 5.4.2.2). Catalysed by phosphoglucomutase: FAK_02250; phosphomannomutase / phosphoglucomutase: FAK_27770.
  D-Glucose 6-phosphate <=> D-Glucose. ATP + D-Glucose <=> ADP + D-Glucose 6-phosphate (R00299, EC 2.7.1.2). Catalysed by glucokinase: FAK_16320.
  D-Glucose 6-phosphate <=> D-Fructose 6-phosphate (R00771, EC 5.3.1.9). Catalysed by glucose-6-phosphate isomerase: pgi.
  1D-myo-Inositol 3-phosphate <=> myo-Inositol. 1D-myo-Inositol 3-phosphate + H2O <=> myo-Inositol + Orthophosphate (R01187, EC 3.1.3.25). Catalysed by myo-inositol-1(or 4)-monophosphatase: FAK_37230.
  Starch <=> D-Glucose 1-phosphate. Starch + Orthophosphate <=> Amylose + D-Glucose 1-phosphate (R02111, EC 2.4.1.1). Catalysed by glycogen phosphorylase: FAK_32030; 4-alpha-glucanotransferase: FAK_35640.
  Succinate <=> Succinyl-CoA. ATP + Succinate + CoA <=> ADP + Orthophosphate + Succinyl-CoA (R00405, EC 6.2.1.5). Catalysed by succinyl-CoA synthetase alpha subunit: sucD (FAK_05820), FAK_18240, FAK_21930; succinyl-CoA synthetase beta subunit: sucC (FAK_05830), FAK_18230, FAK_21940.
  Succinate <=> Fumarate. Quinone + Succinate <=> Hydroquinone + Fumarate (R02164, EC 1.3.5.1). Catalysed by succinate dehydrogenase flavoprotein subunit: fdrA (FAK_18270), fdrA (FAK_26250); succinate dehydrogenase flavoprotein subunit: sdhA (FAK_22120); succinate dehydrogenase iron-sulfur subunit: FAK_22100; succinate dehydrogenase cytochrome b subunit: sdhC (FAK_04760), sdhC (FAK_22110); succinate dehydrogenase iron-sulfur subunit: frdB (FAK_26260); succinate dehydrogenase subunit C: frdC (FAK_26240).
  Succinate <=> Succinyl-CoA. Succinyl-CoA + Acetate <=> Acetyl-CoA + Succinate (R10343, EC 2.8.3.18). Catalysed by succinyl-CoA:acetate CoA-transferase: FAK_03530.
  Penicillin <=> Penicilloic acid. Penicillin + H2O <=> Penicilloic acid (R06363, EC 3.5.2.6). Catalysed by beta-lactamase class A: FAK_33980.
  Aminofructose 6-phosphate <=> Iminoerythrose 4-phosphate. Aminofructose 6-phosphate + D-Ribose 5-phosphate <=> Iminoerythrose 4-phosphate + Sedoheptulose 7-phosphate (R06590, EC 2.2.1.1). Catalysed by transketolase: FAK_30190, FAK_31230.
  AMP <=> ADP. ATP + AMP <=> 2 ADP (R00127, EC 2.7.4.3). Catalysed by adenylate kinase: FAK_35880.
  IMP <=> 1-(5'-Phosphoribosyl)-5-formamido-4-imidazolecarboxamide. IMP + H2O <=> 1-(5'-Phosphoribosyl)-5-formamido-4-imidazolecarboxamide (R01127, EC 3.5.4.10). Catalysed by phosphoribosylaminoimidazolecarboxamide formyltransferase / IMP cyclohydrolase: FAK_13820.
  IMP <=> Xanthosine 5'-phosphate. IMP + NAD+ + H2O <=> Xanthosine 5'-phosphate + NADH + H+ (R01130, EC 1.1.1.205). Catalysed by IMP dehydrogenase: guaB (FAK_25290).
  Xanthosine 5'-phosphate <=> Xanthine. Xanthosine 5'-phosphate + Diphosphate <=> Xanthine + 5-Phospho-alpha-D-ribose 1-diphosphate (R02142, EC 2.4.2.8). Catalysed by hypoxanthine phosphoribosyltransferase: FAK_26270.
  Xanthosine 5'-phosphate <=> Xanthosine. Xanthosine 5'-phosphate + H2O <=> Xanthosine + Orthophosphate (R02719, EC 3.1.3.5). Catalysed by 5'/3'-nucleotidase: surE (FAK_23680).
  Xanthosine <=> Xanthine. Xanthosine + Orthophosphate <=> Xanthine + alpha-D-Ribose 1-phosphate (R02297, EC 2.4.2.1). Catalysed by purine-nucleoside phosphorylase: deoD (FAK_03750).
  Sulfate <=> Adenylyl sulfate. ATP + Sulfate <=> Diphosphate + Adenylyl sulfate (R00529, EC 2.7.7.4). Catalysed by sulfate adenylyltransferase: sat (FAK_03200).
  L-Asparagine <=> L-Aspartate. ATP + L-Aspartate + L-Glutamine + H2O <=> AMP + Diphosphate + L-Asparagine + L-Glutamate (R00578, EC 6.3.5.4). Catalysed by asparagine synthase (glutamine-hydrolysing): FAK_35130.
  N-Acetylornithine <=> L-Ornithine. N-Acetylornithine + H2O <=> Acetate + L-Ornithine (R00669, EC 3.5.1.16). Catalysed by acetylornithine deacetylase: FAK_11680, argE (FAK_36890), FAK_39110.
  Ethanol <=> Acetaldehyde. Ethanol + NAD+ <=> Acetaldehyde + NADH + H+ (R00754, EC 1.1.1.1). Catalysed by alcohol dehydrogenase: FAK_31730; S-(hydroxymethyl)glutathione dehydrogenase / alcohol dehydrogenase: flhA (FAK_18410).
  5-Phosphoribosylamine <=> 5-Phospho-alpha-D-ribose 1-diphosphate. 5-Phosphoribosylamine + Diphosphate + L-Glutamate <=> L-Glutamine + 5-Phospho-alpha-D-ribose 1-diphosphate + H2O (R01072, EC 2.4.2.14). Catalysed by amidophosphoribosyltransferase: purF (FAK_07950).
  L-Leucine <=> 4-Methyl-2-oxopentanoate. L-Leucine + 2-Oxoglutarate <=> 4-Methyl-2-oxopentanoate + L-Glutamate (R01090, EC 2.6.1.42). Catalysed by branched-chain amino acid aminotransferase: FAK_38240, ilvK.
  Butanoyl-CoA <=> Crotonoyl-CoA. Butanoyl-CoA + FAD <=> FADH2 + Crotonoyl-CoA (R01175, EC 1.3.8.1, 1.3.8.7). Catalysed by butyryl-CoA dehydrogenase: FAK_18730, mmgC (FAK_25330); acyl-CoA dehydrogenase: FAK_16950.
  beta-D-Glucose <=> beta-D-Glucose 6-phosphate. ATP + beta-D-Glucose <=> ADP + beta-D-Glucose 6-phosphate (R01600, EC 2.7.1.2). Catalysed by glucokinase: FAK_16320.
  Apo-[acyl-carrier protein] <=> Acyl-carrier protein. CoA + Apo-[acyl-carrier protein] <=> Adenosine 3',5'-bisphosphate + Acyl-carrier protein (R01625, EC 2.7.8.7). Catalysed by holo-[acyl-carrier protein] synthase: acpS (FAK_01710).
  alpha-D-Glucose <=> alpha-D-Glucose 6-phosphate. ATP + alpha-D-Glucose <=> ADP + alpha-D-Glucose 6-phosphate (R01786, EC 2.7.1.2). Catalysed by glucokinase: FAK_16320.
  N-Acetylornithine <=> N-Acetyl-L-glutamate 5-semialdehyde. N-Acetylornithine + 2-Oxoglutarate <=> N-Acetyl-L-glutamate 5-semialdehyde + L-Glutamate (R02283, EC 2.6.1.11). Catalysed by acetylornithine/N-succinyldiaminopimelate aminotransferase: argD (FAK_20120).
  (S)-3-Hydroxybutanoyl-CoA <=> Crotonoyl-CoA. (S)-3-Hydroxybutanoyl-CoA <=> Crotonoyl-CoA + H2O (R03026, EC 4.2.1.150). Catalysed by short-chain-enoyl-CoA hydratase: FAK_16910, FAK_17750, FAK_17870, FAK_18640, FAK_25370.
  (S)-2-Methylbutanoyl-CoA <=> 2-Methylbut-2-enoyl-CoA. (S)-2-Methylbutanoyl-CoA + Acceptor <=> 2-Methylbut-2-enoyl-CoA + Reduced acceptor (R03172, EC 1.3.8.1, 1.3.8.5, 1.3.8.7). Catalysed by butyryl-CoA dehydrogenase: FAK_18730, mmgC; acyl-CoA dehydrogenase: FAK_16950; short-chain 2-methylacyl-CoA dehydrogenase: acdA (FAK_23130).
  5-Phosphoribosylamine <=> 5'-Phosphoribosylglycinamide. ATP + 5-Phosphoribosylamine + Glycine <=> ADP + Orthophosphate + 5'-Phosphoribosylglycinamide (R04144, EC 6.3.4.13). Catalysed by phosphoribosylamine---glycine ligase: FAK_00820.
  5'-Phosphoribosylglycinamide <=> 5'-Phosphoribosyl-N-formylglycinamide. 10-Formyltetrahydrofolate + 5'-Phosphoribosylglycinamide <=> Tetrahydrofolate + 5'-Phosphoribosyl-N-formylglycinamide (R04325, EC 2.1.2.2). Catalysed by phosphoribosylglycinamide formyltransferase 1: FAK_03470.
  5'-Phosphoribosyl-N-formylglycinamide <=> 2-(Formamido)-N1-(5'-phosphoribosyl)acetamidine. ATP + 5'-Phosphoribosyl-N-formylglycinamide + L-Glutamine + H2O <=> ADP + Orthophosphate + 2-(Formamido)-N1-(5'-phosphoribosyl)acetamidine + L-Glutamate (R04463, EC 6.3.5.3). Catalysed by phosphoribosylformylglycinamidine synthase subunit PurQ / glutaminase: purQ; phosphoribosylformylglycinamidine synthase subunit PurSL: purL (FAK_41840).
  2-(Formamido)-N1-(5'-phosphoribosyl)acetamidine <=> Aminoimidazole ribotide. ATP + 2-(Formamido)-N1-(5'-phosphoribosyl)acetamidine <=> ADP + Orthophosphate + Aminoimidazole ribotide (R04208, EC 6.3.3.1). Catalysed by phosphoribosylformylglycinamidine cyclo-ligase: purM (FAK_21340).
  1-(5-Phospho-D-ribosyl)-5-amino-4-imidazolecarboxylate <=> 1-(5'-Phosphoribosyl)-5-amino-4-(N-succinocarboxamide)-imidazole. ATP + 1-(5-Phospho-D-ribosyl)-5-amino-4-imidazolecarboxylate + L-Aspartate <=> ADP + Orthophosphate + 1-(5'-Phosphoribosyl)-5-amino-4-(N-succinocarboxamide)-imidazole (R04591, EC 6.3.2.6). Catalysed by phosphoribosylaminoimidazole-succinocarboxamide synthase: purC (FAK_27170).
  1-(5'-Phosphoribosyl)-5-amino-4-(N-succinocarboxamide)-imidazole <=> 1-(5'-Phosphoribosyl)-5-amino-4-imidazolecarboxamide. 1-(5'-Phosphoribosyl)-5-amino-4-(N-succinocarboxamide)-imidazole <=> Fumarate + 1-(5'-Phosphoribosyl)-5-amino-4-imidazolecarboxamide (R04559, EC 4.3.2.2). Catalysed by adenylosuccinate lyase: purB (FAK_34540).
  1-(5'-Phosphoribosyl)-5-amino-4-imidazolecarboxamide <=> 1-(5'-Phosphoribosyl)-5-formamido-4-imidazolecarboxamide. 10-Formyltetrahydrofolate + 1-(5'-Phosphoribosyl)-5-amino-4-imidazolecarboxamide <=> Tetrahydrofolate + 1-(5'-Phosphoribosyl)-5-formamido-4-imidazolecarboxamide (R04560, EC 2.1.2.3). Catalysed by phosphoribosylaminoimidazolecarboxamide formyltransferase / IMP cyclohydrolase: FAK_13820.
  2-Octaprenyl-6-methoxy-1,4-benzoquinone <=> 2-Octaprenyl-3-methyl-6-methoxy-1,4-benzoquinone. 2-Octaprenyl-6-methoxy-1,4-benzoquinone + S-Adenosyl-L-methionine <=> 2-Octaprenyl-3-methyl-6-methoxy-1,4-benzoquinone + S-Adenosyl-L-homocysteine (R04990). Catalysed by demethylmenaquinone methyltransferase / 2-methoxy-6-polyprenyl-1,4-benzoquinol methylase: ubiE, menG.
  Enzyme N6-(dihydrolipoyl)lysine + NAD+ <=> Enzyme N6-(lipoyl)lysine + NADH + H+ (R07618, EC 1.8.1.4). Catalysed by dihydrolipoyl dehydrogenase: acoL, FAK_17430, FAK_25900.

[Other genes on the map]
  ppdK (FAK_26000): pyruvate, phosphate dikinase [K01006; EC 2.7.9.1]
  plsX (FAK_25690): phosphate acyltransferase [K03621; EC 2.3.1.274]
  FAK_01200: peptidase C45 [K19200]

This pathway is Biosynthesis of secondary metabolites - Desulfoferula mesophila.
KEGG pathway dmp01110

[Modules complete in this genome]
  Lysine biosynthesis, DAP aminotransferase pathway, aspartate => lysine (M00527)
  Valine/isoleucine biosynthesis, pyruvate => valine / 2-oxobutanoate => isoleucine (M00019)
  Cysteine biosynthesis, serine => cysteine (M00021)
  Shikimate pathway, phosphoenolpyruvate + erythrose-4P => chorismate (M00022)
  C10-C20 isoprenoid biosynthesis, bacteria (M00364)
  Pantothenate biosynthesis, valine/L-aspartate => pantothenate (M00119)
  Leucine biosynthesis, 2-oxoisovalerate => 2-oxoisocaproate (M00432)
  Heme biosynthesis, archaea, siroheme => heme (M00847)
  dTDP-L-Rha biosynthesis, Glc-1P => dTDP-L-Rha (M00793)

[Related pathways]
  Glycolysis / Gluconeogenesis; Citrate cycle (TCA cycle); Pentose phosphate pathway; Ascorbate and aldarate metabolism; Ubiquinone and other terpenoid-quinone biosynthesis; Arginine biosynthesis; Purine metabolism; Alanine, aspartate and glutamate metabolism; Glycine, serine and threonine metabolism; Monobactam biosynthesis; Cysteine and methionine metabolism; Valine, leucine and isoleucine degradation; Valine, leucine and isoleucine biosynthesis; Lysine biosynthesis; Penicillin and cephalosporin biosynthesis; Carbapenem biosynthesis; Histidine metabolism; Tryptophan metabolism; Phenylalanine, tyrosine and tryptophan biosynthesis; Novobiocin biosynthesis; Phenazine biosynthesis; Cyanoamino acid metabolism; Starch and sucrose metabolism; Streptomycin biosynthesis; Polyketide sugar unit biosynthesis; Acarbose and validamycin biosynthesis; Glycerophospholipid metabolism; alpha-Linolenic acid metabolism; Glyoxylate and dicarboxylate metabolism; Butanoate metabolism; Riboflavin metabolism; Pantothenate and CoA biosynthesis; Porphyrin metabolism; Terpenoid backbone biosynthesis; Biosynthesis of various plant secondary metabolites; Biosynthesis of siderophore group nonribosomal peptides
